EMBL GEMs Bacteroides propionicifaciens DSM 19291 JCM 14649: Glycine and Serine Metabolism
Organism: Bacteroides propionicifaciens DSM 19291 JCM 14649
11 reactions and 8 genes.
The model file names no subsystems; reactions are grouped by the subsystem or pathway that their identifiers have in BiGG, VMH, KEGG or MetaCyc, so a group may be only a fragment of its pathway.

reaction | equation | compartment | EC | gene rule | PMID
AGTi: Alanine glyoxylate aminotransferase  irreversible | L-Alanine + Glyoxylate <-> Glycine + Pyruvate | cytosol | 2.6.1.44 | - | -
GHMT2r: Glycine hydroxymethyltransferase, reversible | L-Serine + 5,6,7,8-Tetrahydrofolate <-> Glycine + H2O + 5,10-Methylenetetrahydrofolate | cytosol | 2.1.2.1 | WP_018109029.1 | -
GLYAT: Glycine C-acetyltransferase | Acetyl-CoA + Glycine <-> L-2-Amino-3-oxobutanoate + Coenzyme A | cytosol | 2.3.1.37 | WP_018108447.1 or WP_018109619.1 | -
DSERDHr: D-serine dehydrogenase | Nicotinamide adenine dinucleotide phosphate + D-Serine <-> 2-Aminomalonate semialdehyde + H+ + Nicotinamide adenine dinucleotide phosphate - reduced | cytosol | - | WP_018109011.1 | -
LSERDHr: L-serine dehydrogenase | Nicotinamide adenine dinucleotide phosphate + L-Serine <-> 2-Aminomalonate semialdehyde + H+ + Nicotinamide adenine dinucleotide phosphate - reduced | cytosol | 1.1.1.276 | WP_018109011.1 | -
GLYCK2: Glycerate kinase | ATP + (R)-Glycerate -> D-Glycerate 2-phosphate + ADP + H+ | cytosol | 2.7.1.31 | - | -
PGCD: Phosphoglycerate dehydrogenase | 3-Phospho-D-glycerate + Nicotinamide adenine dinucleotide -> 3-Phosphohydroxypyruvate + H+ + Nicotinamide adenine dinucleotide - reduced | cytosol | 1.1.1.95 | WP_025069348.1 | -
PSERT: Phosphoserine transaminase | 3-Phosphohydroxypyruvate + L-Glutamate -> 2-Oxoglutarate + O-Phospho-L-serine | cytosol | 2.6.1.52 | WP_018108257.1 | -
PSP_L: Phosphoserine phosphatase (L-serine) | H2O + O-Phospho-L-serine -> Phosphate + L-Serine | cytosol | 3.1.3.3 | WP_018108465.1 | -
SERD_L: L-serine deaminase | L-Serine -> Ammonium + Pyruvate | cytosol | 4.3.1.19 | WP_025069464.1 | -
SERD_D: D-serine deaminase | D-Serine -> Ammonium + Pyruvate | cytosol | 4.3.1.18 | WP_025069464.1 | -

Genes: WP_018109011.1, WP_018109029.1, WP_018108447.1, WP_018109619.1, WP_025069348.1, WP_018108257.1, WP_018108465.1, WP_025069464.1